Cardiolipin Biosynthesis CL(i-12:0/14:0/15:0/19:0) (SMP0230920)

Organism: Homo sapiens
Category: Metabolite Pathway / Metabolic

Summary
Cardiolipin (CL) is an important component of the inner mitochondrial membrane where it constitutes about 20% of the total lipid composition. It is essential for the optimal function of numerous enzymes that are involved in mitochondrial energy metabolism (Wikipedia). Cardiolipin biosynthesis occurs mainly in the mitochondria, but there also exists an alternative synthesis route for CDP-diacylglycerol that takes place in the endoplasmic reticulum. This second route may supplement this pathway. All membrane-localized enzymes are coloured dark green in the image. First, dihydroxyacetone phosphate (or glycerone phosphate) from glycolysis is used by the cytosolic enzyme glycerol-3-phosphate dehydrogenase [NAD(+)] to synthesize sn-glycerol 3-phosphate. Second, the mitochondrial outer membrane enzyme glycerol-3-phosphate acyltransferase esterifies an acyl-group to the sn-1 position of sn-glycerol 3-phosphate to form 1-acyl-sn-glycerol 3-phosphate (lysophosphatidic acid or LPA). Third, the enzyme 1-acyl-sn-glycerol-3-phosphate acyltransferase converts LPA into phosphatidic acid (PA or 1,2-diacyl-sn-glycerol 3-phosphate) by esterifying an acyl-group to the sn-2 position of the glycerol backbone. PA is then transferred to the inner mitochondrial membrane to continue cardiolipin synthesis. Fourth, magnesium-dependent phosphatidate cytidylyltransferase catalyzes the conversion of PA into CDP-diacylglycerol. Fifth, CDP-diacylglycerol--glycerol-3-phosphate 3-phosphatidyltransferase synthesizes phosphatidylglycerophosphate (PGP). Sixth, phosphatidylglycerophosphatase and protein-tyrosine phosphatase dephosphorylates PGP to form phosphatidylglycerol (PG). Last, cardiolipin synthase catalyzes the synthesis of cardiolipin by transferring a phosphatidyl group from a second CDP-diacylglycerol to PG. It requires a divalent metal cation cofactor.

Reactions among these elements
1. Dihydroxyacetone phosphate + NADH => Glycerol 3-phosphate + NAD; catalysed by Glycerol-3-phosphate dehydrogenase [NAD(+)], cytoplasmic (GPD1)
2. Isododecanoyl-CoA + Glycerol 3-phosphate => Coenzyme A + LysoPA(i-12:0/0:0); catalysed by Glycerol-3-phosphate acyltransferase (GPAM)

Proteins
Glycerol-3-phosphate dehydrogenase [NAD(+)], cytoplasmic (GPD1, P21695); 1-Acyl-sn-glycerol-3-phosphate acyltransferase epsilon (AGPAT5, Q9NUQ2); Phosphatidate cytidylyltransferase 2 (CDS2, O95674); CDP-diacylglycerol--glycerol-3-phosphate 3-phosphatidyltransferase, mitochondrial (PGS1, Q32NB8); Phosphatidylglycerophosphatase and protein-tyrosine phosphatase 1 (PTPMT1, Q8WUK0); Cardiolipin synthase (CRLS1, Q9UJA2); Glycerol-3-phosphate acyltransferase

Genes in the diagram
GPAM

Metabolites
Coenzyme A; Cytidine monophosphate; Cytidine triphosphate; Dihydroxyacetone phosphate; Glycerol 3-phosphate; Hydrogen Ion; Isododecanoyl-CoA; LysoPA(i-12:0/0:0); NAD; NADH; PG(16:0/16:0); Phosphate; Pyrophosphate; Tetradecanoyl-CoA ; Water

References
PMID 16678169, PMID 21173190, PMID 22409430, PMID 16460752, PMID 24549054, PMID 7772607, PMID 14702039, PMID 17974005